Path2Models BMID000000141170: Steroid degradation
Organism: Vibrio parahaemolyticus serotype O3:K6 (strain RIMD 2210633)
6 reactions and 1 gene.
The model assigns no subsystems; reactions are grouped by the KEGG pathway of their KEGG reaction, so a group may be only a fragment of its pathway. Arrows are two-way because the pipeline did not curate directions.

reaction | equation | compartment | EC | gene rule | PMID
4,5:9,10-diseco-3-hydroxy-5,9,17-trioxoandrosta-1(10),2-diene-4-oate hydrolase ( (2Z,4Z)-2-hydroxyhexa-2,4-dienoate-forming) | H2O + 3-Hydroxy-5,9,17-trioxo-4,5:9,10-disecoandrosta-1(10),2-dien-4-oate ⇌ H(+) + 2-Hydroxy-cis-hex-2,4-dienoate + 9,17-dioxo-1,2,3,4,10,19-hexanorandrostan-5-oate | intracellular | 3.7.1.17 | - | -
3,4-Dihydroxy-9,10-secoandrosta-1,3,5(10)-triene-9,17-dione:oxygen 4,5-oxidoreductase (decyclizing) | H(+) + 3-Hydroxy-5,9,17-trioxo-4,5:9,10-disecoandrosta-1(10),2-dien-4-oate ⇌ 3,4-dihydroxy-9,10-secoandrosta-1,3,5(10)-triene-9,17-dione + dioxygen | intracellular | 1.13.11.25 | - | -
3-hydroxy-9,10-secoandrosta-1,3,5(10)-triene-9,17-dione,FMNH2:oxygen oxidoreductase | H(+) + H2O + 3,4-dihydroxy-9,10-secoandrosta-1,3,5(10)-triene-9,17-dione + flavin mononucleotide ⇌ FMNH2 + dioxygen + 3-hydroxy-9,10-secoandrosta-1,3,5(10)-triene-9,17-dione | intracellular | 1.14.14.12 | - | -
R09885 | 3-hydroxy-9,10-secoandrosta-1,3,5(10)-triene-9,17-dione ⇌ 9alpha-hydroxyandrosta-1,4-diene-3,17-dione | intracellular | - | - | -
androsta-1,4-diene-3,17-dione,NADH:oxygen oxidoreductase (9alpha-hydroxylating) | H2O + 9alpha-hydroxyandrosta-1,4-diene-3,17-dione + NAD(+) ⇌ H(+) + NADH(2-) + androsta-1,4-diene-3,17-dione + dioxygen | intracellular | 1.14.13.142 | MetaCyc_GHK4_1237_MONOMER | -
androstenedione:acceptor Delta1-oxidoreductase | androstenedione + an oxidized electron acceptor ⇌ AH2 + androsta-1,4-diene-3,17-dione | intracellular | 1.3.99.4 | - | -